Metabolic pathways - Corynebacterium sp. Z-1 (part 1 of 3)
KEGG pathway core01100
Organism: Corynebacterium sp. Z-1 (Prokaryotes > Bacteria > Actinomycetota > Corynebacterium)
The steps and any description are KEGG's general ones. This genome's genes are matched to them by orthology.
Only part of this genome's gene assignments is listed here.
Class: Pathway map

Valine/isoleucine biosynthesis, pyruvate => valine / 2-oxobutanoate => isoleucine (module M00019, complete in this genome)
Step 1: Pyruvate <=> (S)-2-Acetolactate. (S)-2-Acetolactate + CO2 <=> 2 Pyruvate (R00226, EC 2.2.1.6). Catalysed by acetolactate synthase I/III small subunit: ilvN (RIU96_07435).
Step 2: (S)-2-Acetolactate <=> 3-Hydroxy-3-methyl-2-oxobutanoic acid (R05071, EC 1.1.1.86). Catalysed by ketol-acid reductoisomerase: ilvC (RIU96_07440).
Step 3: 3-Hydroxy-3-methyl-2-oxobutanoic acid => (R)-2,3-Dihydroxy-3-methylbutanoate. (R)-2,3-Dihydroxy-3-methylbutanoate + NADP+ <=> 3-Hydroxy-3-methyl-2-oxobutanoic acid + NADPH + H+ (R04440, EC 1.1.1.86). Catalysed by ketol-acid reductoisomerase: ilvC.
Alternative to steps 2-3: (S)-2-Acetolactate => (R)-2,3-Dihydroxy-3-methylbutanoate. (R)-2,3-Dihydroxy-3-methylbutanoate + NADP+ <=> (S)-2-Acetolactate + NADPH + H+ (R04439, EC 1.1.1.86). Catalysed by ketol-acid reductoisomerase: ilvC.
Step 4: (R)-2,3-Dihydroxy-3-methylbutanoate <=> 3-Methyl-2-oxobutanoic acid. (R)-2,3-Dihydroxy-3-methylbutanoate <=> 3-Methyl-2-oxobutanoic acid + H2O (R04441, EC 4.2.1.9). Catalysed by dihydroxy-acid dehydratase: ilvD (RIU96_07415).
Step 5: 3-Methyl-2-oxobutanoic acid <=> L-Valine. Reaction R01214.
Step 6: New starting compound: 2-Oxobutanoate <=> (S)-2-Aceto-2-hydroxybutanoate. Pyruvate + 2-Oxobutanoate <=> (S)-2-Aceto-2-hydroxybutanoate + CO2 (R08648, EC 2.2.1.6). Catalysed by acetolactate synthase I/III small subunit: ilvN.
Step 7: (S)-2-Aceto-2-hydroxybutanoate <=> (R)-3-Hydroxy-3-methyl-2-oxopentanoate (R05069, EC 1.1.1.86). Catalysed by ketol-acid reductoisomerase: ilvC.
Step 8: (R)-3-Hydroxy-3-methyl-2-oxopentanoate => (R)-2,3-Dihydroxy-3-methylpentanoate. (R)-2,3-Dihydroxy-3-methylpentanoate + NADP+ <=> (R)-3-Hydroxy-3-methyl-2-oxopentanoate + NADPH + H+ (R05068, EC 1.1.1.86). Catalysed by ketol-acid reductoisomerase: ilvC.
Step 9: (R)-2,3-Dihydroxy-3-methylpentanoate <=> (S)-3-Methyl-2-oxopentanoic acid. (R)-2,3-Dihydroxy-3-methylpentanoate <=> (S)-3-Methyl-2-oxopentanoic acid + H2O (R05070, EC 4.2.1.9). Catalysed by dihydroxy-acid dehydratase: ilvD.
Step 10: (S)-3-Methyl-2-oxopentanoic acid <=> L-Isoleucine. Reaction R02199.

De novo purine biosynthesis, PRPP + glutamine => IMP (module M00048, complete in this genome)
Step 1: 5-Phospho-alpha-D-ribose 1-diphosphate + L-Glutamine <=> 5-Phosphoribosylamine. 5-Phosphoribosylamine + Diphosphate + L-Glutamate <=> L-Glutamine + 5-Phospho-alpha-D-ribose 1-diphosphate + H2O (R01072, EC 2.4.2.14). Catalysed by amidophosphoribosyltransferase: purF (RIU96_00155).
Step 2: 5-Phosphoribosylamine <=> 5'-Phosphoribosylglycinamide. ATP + 5-Phosphoribosylamine + Glycine <=> ADP + Orthophosphate + 5'-Phosphoribosylglycinamide (R04144, EC 6.3.4.13). Catalysed by phosphoribosylamine---glycine ligase: purD (RIU96_00220).
Step 3: 5'-Phosphoribosylglycinamide <=> 5'-Phosphoribosyl-N-formylglycinamide. 10-Formyltetrahydrofolate + 5'-Phosphoribosylglycinamide <=> Tetrahydrofolate + 5'-Phosphoribosyl-N-formylglycinamide (R04325, EC 2.1.2.2). Catalysed by phosphoribosylglycinamide formyltransferase 1: purN (RIU96_05850).
Step 4: 5'-Phosphoribosyl-N-formylglycinamide <=> 2-(Formamido)-N1-(5'-phosphoribosyl)acetamidine. ATP + 5'-Phosphoribosyl-N-formylglycinamide + L-Glutamine + H2O <=> ADP + Orthophosphate + 2-(Formamido)-N1-(5'-phosphoribosyl)acetamidine + L-Glutamate (R04463, EC 6.3.5.3). Catalysed by phosphoribosylformylglycinamidine synthase subunit PurS: purS (RIU96_00180); phosphoribosylformylglycinamidine synthase subunit PurQ / glutaminase: purQ (RIU96_00175); phosphoribosylformylglycinamidine synthase subunit PurL: purL (RIU96_00170).
Step 5: 2-(Formamido)-N1-(5'-phosphoribosyl)acetamidine <=> Aminoimidazole ribotide. ATP + 2-(Formamido)-N1-(5'-phosphoribosyl)acetamidine <=> ADP + Orthophosphate + Aminoimidazole ribotide (R04208, EC 6.3.3.1). Catalysed by phosphoribosylformylglycinamidine cyclo-ligase: purM (RIU96_00150).
Step 6: Aminoimidazole ribotide <=> 5-Carboxyamino-1-(5-phospho-D-ribosyl)imidazole. Reaction R07404.
Step 7: 5-Carboxyamino-1-(5-phospho-D-ribosyl)imidazole <=> 1-(5-Phospho-D-ribosyl)-5-amino-4-imidazolecarboxylate (R07405, EC 5.4.99.18). Catalysed by 5-(carboxyamino)imidazole ribonucleotide mutase: purE (RIU96_04950).
Step 8: 1-(5-Phospho-D-ribosyl)-5-amino-4-imidazolecarboxylate <=> 1-(5'-Phosphoribosyl)-5-amino-4-(N-succinocarboxamide)-imidazole. Reaction R04591.
Step 9: 1-(5'-Phosphoribosyl)-5-amino-4-(N-succinocarboxamide)-imidazole <=> 1-(5'-Phosphoribosyl)-5-amino-4-imidazolecarboxamide. 1-(5'-Phosphoribosyl)-5-amino-4-(N-succinocarboxamide)-imidazole <=> Fumarate + 1-(5'-Phosphoribosyl)-5-amino-4-imidazolecarboxamide (R04559, EC 4.3.2.2). Catalysed by adenylosuccinate lyase: purB (RIU96_00210).
Step 10: 1-(5'-Phosphoribosyl)-5-amino-4-imidazolecarboxamide <=> 1-(5'-Phosphoribosyl)-5-formamido-4-imidazolecarboxamide. 10-Formyltetrahydrofolate + 1-(5'-Phosphoribosyl)-5-amino-4-imidazolecarboxamide <=> Tetrahydrofolate + 1-(5'-Phosphoribosyl)-5-formamido-4-imidazolecarboxamide (R04560, EC 2.1.2.3). Catalysed by phosphoribosylaminoimidazolecarboxamide formyltransferase / IMP cyclohydrolase: purH (RIU96_05855).
Step 11: 1-(5'-Phosphoribosyl)-5-formamido-4-imidazolecarboxamide <=> IMP. IMP + H2O <=> 1-(5'-Phosphoribosyl)-5-formamido-4-imidazolecarboxamide (R01127, EC 3.5.4.10). Catalysed by phosphoribosylaminoimidazolecarboxamide formyltransferase / IMP cyclohydrolase: purH.

Deoxyribonucleotide biosynthesis, ADP/GDP/CDP/UDP => dATP/dGTP/dCTP/dUTP (module M00053, complete in this genome)
Step 1: ADP <=> dADP. dADP + Thioredoxin disulfide + H2O <=> Thioredoxin + ADP (R02017, EC 1.17.4.1). Catalysed by ribonucleoside-diphosphate reductase alpha chain: nrdE (RIU96_11705); ribonucleoside-diphosphate reductase beta chain: nrdF (RIU96_11695).
Step 2: dADP <=> dATP. ATP + dADP <=> ADP + dATP (R01137, EC 2.7.4.6). Catalysed by nucleoside-diphosphate kinase: ndk (RIU96_11095).
Step 3: New starting compound: GDP <=> dGDP. dGDP + Thioredoxin disulfide + H2O <=> GDP + Thioredoxin (R02019, EC 1.17.4.1). Catalysed by ribonucleoside-diphosphate reductase alpha chain: nrdE; ribonucleoside-diphosphate reductase beta chain: nrdF.
Step 4: dGDP <=> dGTP. ATP + dGDP <=> ADP + dGTP (R01857, EC 2.7.4.6). Catalysed by nucleoside-diphosphate kinase: ndk.
Step 5: New starting compound: CDP <=> dCDP. dCDP + Thioredoxin disulfide + H2O <=> Thioredoxin + CDP (R02024, EC 1.17.4.1). Catalysed by ribonucleoside-diphosphate reductase alpha chain: nrdE; ribonucleoside-diphosphate reductase beta chain: nrdF.
Step 6: dCDP <=> dCTP. ATP + dCDP <=> ADP + dCTP (R02326, EC 2.7.4.6). Catalysed by nucleoside-diphosphate kinase: ndk.
Step 7: New starting compound: UDP <=> dUDP. dUDP + Thioredoxin disulfide + H2O <=> Thioredoxin + UDP (R02018, EC 1.17.4.1). Catalysed by ribonucleoside-diphosphate reductase alpha chain: nrdE; ribonucleoside-diphosphate reductase beta chain: nrdF.
Step 8: dUDP <=> dUTP. ATP + dUDP <=> ADP + dUTP (R02331, EC 2.7.4.6). Catalysed by nucleoside-diphosphate kinase: ndk.

Glycolysis (Embden-Meyerhof pathway), glucose => pyruvate (module M00001, complete in this genome)
Step 1: alpha-D-Glucose <=> alpha-D-Glucose 6-phosphate. ATP + alpha-D-Glucose <=> ADP + alpha-D-Glucose 6-phosphate (R01786, EC 2.7.1.2). Catalysed by glucokinase: RIU96_10275. Alternatively: Polyphosphate + alpha-D-Glucose <=> Polyphosphate + alpha-D-Glucose 6-phosphate (R02189, EC 2.7.1.63). Catalysed by polyphosphate glucokinase: RIU96_09130.
Step 2: alpha-D-Glucose 6-phosphate <=> D-Fructose 6-phosphate (R13199, EC 5.3.1.9). Catalysed by glucose-6-phosphate isomerase: pgi (RIU96_05815).
Step 3: D-Fructose 6-phosphate <=> D-Fructose 1,6-bisphosphate. Reaction R00756 or R05805.
Step 4: D-Fructose 1,6-bisphosphate <=> Glycerone phosphate + D-Glyceraldehyde 3-phosphate (R01068, EC 4.1.2.13). Catalysed by fructose-bisphosphate aldolase, class II: fbaA (RIU96_00710).
Step 5: Glycerone phosphate <=> D-Glyceraldehyde 3-phosphate. D-Glyceraldehyde 3-phosphate <=> Glycerone phosphate (R01015, EC 5.3.1.1). Catalysed by triosephosphate isomerase (TIM): tpiA (RIU96_08625).
Step 6: D-Glyceraldehyde 3-phosphate <=> 3-Phospho-D-glyceroyl phosphate. Reaction R01061 or R01063.
Step 7: 3-Phospho-D-glyceroyl phosphate <=> 3-Phospho-D-glycerate. Reaction R01512.
Step 8: 3-Phospho-D-glycerate <=> 2-Phospho-D-glycerate. Reaction R01518.
Step 9: 2-Phospho-D-glycerate <=> Phosphoenolpyruvate. 2-Phospho-D-glycerate <=> Phosphoenolpyruvate + H2O (R00658, EC 4.2.1.11). Catalysed by enolase 1/2/3: eno (RIU96_10715).
Step 10: Phosphoenolpyruvate <=> Pyruvate. ATP + Pyruvate <=> ADP + Phosphoenolpyruvate (R00200, EC 2.7.1.40). Catalysed by pyruvate kinase: pyk (RIU96_09895).

Lysine biosynthesis, succinyl-DAP pathway, aspartate => lysine (module M00016, complete in this genome)
Step 1: L-Aspartate <=> 4-Phospho-L-aspartate. Reaction R00480.
Step 2: 4-Phospho-L-aspartate <=> L-Aspartate 4-semialdehyde. L-Aspartate 4-semialdehyde + Orthophosphate + NADP+ <=> 4-Phospho-L-aspartate + NADPH + H+ (R02291, EC 1.2.1.11). Catalysed by aspartate-semialdehyde dehydrogenase: RIU96_03155.
Step 3: L-Aspartate 4-semialdehyde <=> (2S,4S)-4-Hydroxy-2,3,4,5-tetrahydrodipicolinate. L-Aspartate 4-semialdehyde + Pyruvate <=> (2S,4S)-4-Hydroxy-2,3,4,5-tetrahydrodipicolinate + H2O (R10147, EC 4.3.3.7). Catalysed by 4-hydroxy-tetrahydrodipicolinate synthase: dapA (RIU96_09420).
Step 4: (2S,4S)-4-Hydroxy-2,3,4,5-tetrahydrodipicolinate <=> 2,3,4,5-Tetrahydrodipicolinate. 2,3,4,5-Tetrahydrodipicolinate + NAD+ + H2O <=> (2S,4S)-4-Hydroxy-2,3,4,5-tetrahydrodipicolinate + NADH + H+ (R04198, EC 1.17.1.8). Catalysed by 4-hydroxy-tetrahydrodipicolinate reductase: dapB (RIU96_09430). Alternatively: 2,3,4,5-Tetrahydrodipicolinate + NADP+ + H2O <=> (2S,4S)-4-Hydroxy-2,3,4,5-tetrahydrodipicolinate + NADPH + H+ (R04199, EC 1.17.1.8). Catalysed by 4-hydroxy-tetrahydrodipicolinate reductase: dapB.
Step 5: 2,3,4,5-Tetrahydrodipicolinate <=> N-Succinyl-2-L-amino-6-oxoheptanedioate. Reaction R04365.
Step 6: N-Succinyl-2-L-amino-6-oxoheptanedioate <=> N-Succinyl-LL-2,6-diaminoheptanedioate. Reaction R04475.
Step 7: N-Succinyl-LL-2,6-diaminoheptanedioate <=> LL-2,6-Diaminoheptanedioate. N-Succinyl-LL-2,6-diaminoheptanedioate + H2O <=> Succinate + LL-2,6-Diaminoheptanedioate (R02734, EC 3.5.1.18). Catalysed by succinyl-diaminopimelate desuccinylase: dapE (RIU96_06895).
Step 8: LL-2,6-Diaminoheptanedioate <=> meso-2,6-Diaminoheptanedioate (R02735, EC 5.1.1.7). Catalysed by diaminopimelate epimerase: dapF (RIU96_09265).
Step 9: meso-2,6-Diaminoheptanedioate <=> L-Lysine. meso-2,6-Diaminoheptanedioate <=> L-Lysine + CO2 (R00451, EC 4.1.1.20). Catalysed by diaminopimelate decarboxylase: lysA (RIU96_07140).

Histidine biosynthesis, PRPP => histidine (module M00026, complete in this genome)
Step 1: 5-Phospho-alpha-D-ribose 1-diphosphate <=> 1-(5-Phospho-D-ribosyl)-ATP. 1-(5-Phospho-D-ribosyl)-ATP + Diphosphate <=> ATP + 5-Phospho-alpha-D-ribose 1-diphosphate (R01071, EC 2.4.2.17). Catalysed by ATP phosphoribosyltransferase: hisG (RIU96_08380).
Step 2: 1-(5-Phospho-D-ribosyl)-ATP <=> Phosphoribosyl-AMP. Reaction R04035.
Step 3: Phosphoribosyl-AMP <=> 5-(5-Phospho-D-ribosylaminoformimino)-1-(5-phosphoribosyl)-imidazole-4-carboxamide. Phosphoribosyl-AMP + H2O <=> 5-(5-Phospho-D-ribosylaminoformimino)-1-(5-phosphoribosyl)-imidazole-4-carboxamide (R04037, EC 3.5.4.19). Catalysed by phosphoribosyl-AMP cyclohydrolase: hisI (RIU96_09920).
Step 4: 5-(5-Phospho-D-ribosylaminoformimino)-1-(5-phosphoribosyl)-imidazole-4-carboxamide <=> N-(5'-Phospho-D-1'-ribulosylformimino)-5-amino-1-(5''-phospho-D-ribosyl)-4-imidazolecarboxamide. Reaction R04640.
Step 5: N-(5'-Phospho-D-1'-ribulosylformimino)-5-amino-1-(5''-phospho-D-ribosyl)-4-imidazolecarboxamide <=> D-erythro-1-(Imidazol-4-yl)glycerol 3-phosphate. N-(5'-Phospho-D-1'-ribulosylformimino)-5-amino-1-(5''-phospho-D-ribosyl)-4-imidazolecarboxamide + L-Glutamine <=> D-erythro-1-(Imidazol-4-yl)glycerol 3-phosphate + 1-(5'-Phosphoribosyl)-5-amino-4-imidazolecarboxamide + L-Glutamate (R04558, EC 4.3.2.10). Catalysed by imidazole glycerol-phosphate synthase subunit HisF: hisF (RIU96_09925); imidazole glycerol-phosphate synthase subunit HisH: hisH (RIU96_09940).
Step 6: D-erythro-1-(Imidazol-4-yl)glycerol 3-phosphate <=> 3-(Imidazol-4-yl)-2-oxopropyl phosphate. Reaction R03457.
Step 7: 3-(Imidazol-4-yl)-2-oxopropyl phosphate <=> L-Histidinol phosphate. Reaction R03243.
Step 8: L-Histidinol phosphate <=> L-Histidinol. L-Histidinol phosphate + H2O <=> L-Histidinol + Orthophosphate (R03013, EC 3.1.3.15). Catalysed by histidinol-phosphatase: hisN (RIU96_05310).
Step 9: L-Histidinol <=> L-Histidinal. L-Histidinol + NAD+ <=> L-Histidinal + NADH + H+ (R03012, EC 1.1.1.23). Catalysed by histidinol dehydrogenase: hisD (RIU96_09965).
Step 10: L-Histidinal <=> L-Histidine. L-Histidinal + H2O + NAD+ <=> L-Histidine + NADH + H+ (R01163, EC 1.1.1.23). Catalysed by histidinol dehydrogenase: hisD.

C5 isoprenoid biosynthesis, non-mevalonate pathway (module M00096, complete in this genome)
Step 1: D-Glyceraldehyde 3-phosphate + Pyruvate <=> 1-Deoxy-D-xylulose 5-phosphate. Pyruvate + D-Glyceraldehyde 3-phosphate <=> 1-Deoxy-D-xylulose 5-phosphate + CO2 (R05636, EC 2.2.1.7). Catalysed by 1-deoxy-D-xylulose-5-phosphate synthase: dxs (RIU96_09095).
Step 2: 1-Deoxy-D-xylulose 5-phosphate <=> 2-C-Methyl-D-erythritol 4-phosphate. 2-C-Methyl-D-erythritol 4-phosphate + NADP+ <=> 1-Deoxy-D-xylulose 5-phosphate + NADPH + H+ (R05688, EC 1.1.1.267). Catalysed by 1-deoxy-D-xylulose-5-phosphate reductoisomerase: dxr (RIU96_09600).
Step 3: 2-C-Methyl-D-erythritol 4-phosphate <=> 4-(Cytidine 5'-diphospho)-2-C-methyl-D-erythritol. Reaction R05633.
Step 4: 4-(Cytidine 5'-diphospho)-2-C-methyl-D-erythritol <=> 2-Phospho-4-(cytidine 5'-diphospho)-2-C-methyl-D-erythritol. Reaction R05634.
Step 5: 2-Phospho-4-(cytidine 5'-diphospho)-2-C-methyl-D-erythritol <=> 2-C-Methyl-D-erythritol 2,4-cyclodiphosphate. 2-Phospho-4-(cytidine 5'-diphospho)-2-C-methyl-D-erythritol <=> 2-C-Methyl-D-erythritol 2,4-cyclodiphosphate + CMP (R05637, EC 4.6.1.12). Catalysed by 2-C-methyl-D-erythritol 2,4-cyclodiphosphate synthase: ispF (RIU96_00320).
Step 6: 2-C-Methyl-D-erythritol 2,4-cyclodiphosphate <=> 1-Hydroxy-2-methyl-2-butenyl 4-diphosphate. 2-C-Methyl-D-erythritol 2,4-cyclodiphosphate + 2 Reduced ferredoxin <=> 1-Hydroxy-2-methyl-2-butenyl 4-diphosphate + H2O + 2 Oxidized ferredoxin (R08689, EC 1.17.7.1). Catalysed by (E)-4-hydroxy-3-methylbut-2-enyl-diphosphate synthase: ispG (RIU96_09590). Alternatively: 1-Hydroxy-2-methyl-2-butenyl 4-diphosphate + H2O + Oxidized flavodoxin <=> 2-C-Methyl-D-erythritol 2,4-cyclodiphosphate + Reduced flavodoxin (R10859, EC 1.17.7.3). Catalysed by (E)-4-hydroxy-3-methylbut-2-enyl-diphosphate synthase: ispG.
Step 7: 1-Hydroxy-2-methyl-2-butenyl 4-diphosphate <=> Isopentenyl diphosphate. Reaction R05884.
Step 8: Isopentenyl diphosphate <=> Dimethylallyl diphosphate (R01123, EC 5.3.3.2). Catalysed by isopentenyl-diphosphate Delta-isomerase: idi (RIU96_02590), idi (RIU96_03110).

Pentose phosphate pathway, oxidative phase, glucose-6P => ribulose-5P (module M00006, complete in this genome)
Step 1: beta-D-Glucose 6-phosphate <=> D-Glucono-1,5-lactone 6-phosphate. beta-D-Glucose 6-phosphate + NADP+ <=> D-Glucono-1,5-lactone 6-phosphate + NADPH + H+ (R02736, EC 1.1.1.363, 1.1.1.49). Catalysed by glucose-6-phosphate 1-dehydrogenase: zwf (RIU96_08605). Alternatively: beta-D-Glucose 6-phosphate + NAD+ <=> D-Glucono-1,5-lactone 6-phosphate + NADH + H+ (R10907, EC 1.1.1.363). Catalysed by glucose-6-phosphate 1-dehydrogenase: zwf.
Step 2: D-Glucono-1,5-lactone 6-phosphate <=> 6-Phospho-D-gluconate. D-Glucono-1,5-lactone 6-phosphate + H2O <=> 6-Phospho-D-gluconate (R02035, EC 3.1.1.31). Catalysed by 6-phosphogluconolactonase: pgl (RIU96_08615).
Step 3: 6-Phospho-D-gluconate <=> D-Ribulose 5-phosphate. 6-Phospho-D-gluconate + NADP+ <=> D-Ribulose 5-phosphate + CO2 + NADPH + H+ (R01528, EC 1.1.1.44). Catalysed by 6-phosphogluconate dehydrogenase: gndA (RIU96_08220). Alternatively: 6-Phospho-D-gluconate + NAD+ <=> D-Ribulose 5-phosphate + CO2 + NADH + H+ (R10221, EC 1.1.1.343). Catalysed by 6-phosphogluconate dehydrogenase: gndA.

Pyrimidine deoxyribonucleotide biosynthesis, UDP => dTTP (module M00938, complete in this genome)
Step 1: UDP <=> dUDP. Reaction R02018 (nrdE, nrdF), as in step 7 of module M00053.
Step 2: dUDP <=> dUTP. Reaction R02331 (ndk), as in step 8 of module M00053.
Step 3: dUTP <=> dUMP. dUTP + H2O <=> dUMP + Diphosphate (R02100, EC 3.6.1.23). Catalysed by dUTP diphosphatase: dut (RIU96_09110).
Step 4: dUMP <=> dTMP. 5,10-Methylenetetrahydrofolate + dUMP + NADPH + H+ <=> Tetrahydrofolate + dTMP + NADP+ (R06613, EC 2.1.1.148). Catalysed by thymidylate synthase (FAD): thyX (RIU96_09425).
Step 5: dTMP <=> dTDP. Reaction R02094.
Step 6: dTDP <=> dTTP. ATP + dTDP <=> ADP + dTTP (R02093, EC 2.7.4.6). Catalysed by nucleoside-diphosphate kinase: ndk.

UDP-MurNAc biosynthesis, Fru-6P => UDP-MurNAc (module M00995, complete in this genome)
Step 1: D-Fructose 6-phosphate <=> D-Glucosamine 6-phosphate. L-Glutamine + D-Fructose 6-phosphate <=> L-Glutamate + D-Glucosamine 6-phosphate (R00768, EC 2.6.1.16). Catalysed by glutamine---fructose-6-phosphate transaminase (isomerizing): glmS (RIU96_04400).
Step 2: D-Glucosamine 6-phosphate <=> alpha-D-Glucosamine 1-phosphate. alpha-D-Glucosamine 1-phosphate <=> D-Glucosamine 6-phosphate (R02060, EC 5.4.2.10). Catalysed by phosphoglucosamine mutase: glmM (RIU96_04375).
Step 3: alpha-D-Glucosamine 1-phosphate <=> N-Acetyl-alpha-D-glucosamine 1-phosphate. Acetyl-CoA + alpha-D-Glucosamine 1-phosphate <=> CoA + N-Acetyl-alpha-D-glucosamine 1-phosphate (R05332, EC 2.3.1.157). Catalysed by bifunctional UDP-N-acetylglucosamine pyrophosphorylase / glucosamine-1-phosphate N-acetyltransferase: glmU (RIU96_06200).
Step 4: N-Acetyl-alpha-D-glucosamine 1-phosphate <=> UDP-N-acetyl-alpha-D-glucosamine. UTP + N-Acetyl-alpha-D-glucosamine 1-phosphate <=> Diphosphate + UDP-N-acetyl-alpha-D-glucosamine (R00416, EC 2.7.7.23). Catalysed by bifunctional UDP-N-acetylglucosamine pyrophosphorylase / glucosamine-1-phosphate N-acetyltransferase: glmU.
Step 5: UDP-N-acetyl-alpha-D-glucosamine <=> UDP-N-acetyl-3-(1-carboxyvinyl)-D-glucosamine. Phosphoenolpyruvate + UDP-N-acetyl-alpha-D-glucosamine <=> UDP-N-acetyl-3-(1-carboxyvinyl)-D-glucosamine + Orthophosphate (R00660, EC 2.5.1.7). Catalysed by UDP-N-acetylglucosamine 1-carboxyvinyltransferase: murA (RIU96_00005).
Step 6: UDP-N-acetyl-3-(1-carboxyvinyl)-D-glucosamine <=> UDP-N-acetylmuramate. Reaction R03191 or R03192.

Methylcitrate cycle (module M00982, complete in this genome)
Step 1: Oxaloacetate + Propanoyl-CoA <=> 2-Methylcitrate. Reaction R00931.
Step 2: 2-Methylcitrate <=> 2-Methyl-trans-aconitate. Reaction R11263.
Step 3: 2-Methyl-trans-aconitate <=> (Z)-But-2-ene-1,2,3-tricarboxylate. Reaction R11264.
Alternative to steps 2-3: 2-Methylcitrate <=> (Z)-But-2-ene-1,2,3-tricarboxylate. 2-Methylcitrate <=> (Z)-But-2-ene-1,2,3-tricarboxylate + H2O (R04424, EC 4.2.1.79). Catalysed by 2-methylcitrate dehydratase: prpD (RIU96_04780).
Step 4: (Z)-But-2-ene-1,2,3-tricarboxylate <=> (2S,3R)-3-Hydroxybutane-1,2,3-tricarboxylate. (2S,3R)-3-Hydroxybutane-1,2,3-tricarboxylate <=> (Z)-But-2-ene-1,2,3-tricarboxylate + H2O (R04425, EC 4.2.1.99). Catalysed by aconitate hydratase A / 2-methylisocitrate dehydratase: acnA (RIU96_08480).
Step 5: (2S,3R)-3-Hydroxybutane-1,2,3-tricarboxylate <=> Succinate. (2S,3R)-3-Hydroxybutane-1,2,3-tricarboxylate <=> Pyruvate + Succinate (R00409, EC 4.1.3.30). Catalysed by isocitrate/methylisocitrate lyase: aceA (RIU96_01710); methylisocitrate lyase: prpB (RIU96_04785).
Step 6: Succinate <=> Fumarate. Reaction R02164.
Step 7: Fumarate <=> (S)-Malate. Reaction R01082.
Step 8: (S)-Malate <=> Oxaloacetate. (S)-Malate + NAD+ <=> Oxaloacetate + NADH + H+ (R00342, EC 1.1.1.37). Catalysed by malate dehydrogenase: RIU96_11150. Alternatively: (S)-Malate + Quinone <=> Oxaloacetate + Hydroquinone (R00361, EC 1.1.5.4). Catalysed by malate dehydrogenase (quinone): mqo (RIU96_09565).

Glyoxylate cycle (module M00012, complete in this genome)
Step 1: Acetyl-CoA + Oxaloacetate <=> Citrate. Reaction R00351.
Step 2: Citrate <=> cis-Aconitate. Citrate <=> cis-Aconitate + H2O (R01325, EC 4.2.1.3). Catalysed by aconitate hydratase A / 2-methylisocitrate dehydratase: acnA.
Step 3: cis-Aconitate <=> Isocitrate. Isocitrate <=> cis-Aconitate + H2O (R01900, EC 4.2.1.3). Catalysed by aconitate hydratase A / 2-methylisocitrate dehydratase: acnA.
Step 4: Isocitrate <=> Glyoxylate. Isocitrate <=> Succinate + Glyoxylate (R00479, EC 4.1.3.1). Catalysed by isocitrate/methylisocitrate lyase: aceA.
Step 5: Acetyl-CoA + Glyoxylate <=> (S)-Malate. Reaction R00472 or R00473 then R10612.
Step 6: (S)-Malate <=> Oxaloacetate. Reaction R00342 (RIU96_11150), as in step 8 of module M00982.

Pentose phosphate pathway, non-oxidative phase, fructose-6P => ribose-5P (module M00007, complete in this genome)
Step 1: D-Fructose 6-phosphate + D-Glyceraldehyde 3-phosphate <=> D-Erythrose 4-phosphate + D-Xylulose 5-phosphate (R01067, EC 2.2.1.1). Catalysed by transketolase: tkt (RIU96_08595).
Step 2: D-Erythrose 4-phosphate + D-Fructose 6-phosphate <=> Sedoheptulose 7-phosphate + D-Glyceraldehyde 3-phosphate. Sedoheptulose 7-phosphate + D-Glyceraldehyde 3-phosphate <=> D-Erythrose 4-phosphate + D-Fructose 6-phosphate (R08575, EC 2.2.1.2). Catalysed by transaldolase: tal (RIU96_08600).
Step 3: Sedoheptulose 7-phosphate + D-Glyceraldehyde 3-phosphate <=> D-Ribose 5-phosphate + D-Xylulose 5-phosphate (R01641, EC 2.2.1.1). Catalysed by transketolase: tkt.
Step 4: D-Xylulose 5-phosphate <=> D-Ribulose 5-phosphate. D-Ribulose 5-phosphate <=> D-Xylulose 5-phosphate (R01529, EC 5.1.3.1). Catalysed by ribulose-phosphate 3-epimerase: rpe (RIU96_08685).
Step 5: D-Ribulose 5-phosphate <=> D-Ribose 5-phosphate. Reaction R01056.

Glycine cleavage system (module M00621, complete in this genome)
Step 1: Glycine + Lipoylprotein <=> [Protein]-S8-aminomethyldihydrolipoyllysine + CO2 (R03425, EC 1.4.4.2). Catalysed by glycine cleavage system P protein (glycine dehydrogenase): gcvP (RIU96_10370).
Step 2: [Protein]-S8-aminomethyldihydrolipoyllysine + Tetrahydrofolate <=> Dihydrolipoylprotein + 5,10-Methylenetetrahydrofolate + Ammonia (R04125, EC 2.1.2.10). Catalysed by glycine cleavage system T protein (aminomethyltransferase): gcvT (RIU96_10375).
Step 3: Dihydrolipoylprotein <=> Lipoylprotein. Dihydrolipoylprotein + NAD+ <=> Lipoylprotein + NADH + H+ (R03815, EC 1.8.1.4). Catalysed by dihydrolipoyl dehydrogenase: lpdA (RIU96_03575).
Step 4: From the substrate of step 2: Glycine + Tetrahydrofolate <=> Ammonia + 5,10-Methylenetetrahydrofolate. Glycine + Tetrahydrofolate + NAD+ <=> 5,10-Methylenetetrahydrofolate + Ammonia + CO2 + NADH + H+ (R01221, EC 1.4.1.27). Catalysed by glycine cleavage system P protein (glycine dehydrogenase): gcvP; dihydrolipoyl dehydrogenase: lpdA; glycine cleavage system T protein (aminomethyltransferase): gcvT; glycine cleavage system H protein: gcvH (RIU96_10380).

Lipoic acid biosynthesis, plants and bacteria, octanoyl-ACP => dihydrolipoyl-E2/H (module M00881, complete in this genome)
Step 1: Octanoyl-[acp] <=> [Lipoyl-carrier protein E2]-N6-octanoyl-L-lysine. Octanoyl-[acp] + Lipoyl-carrier protein E2 <=> [Lipoyl-carrier protein E2]-N6-octanoyl-L-lysine + Acyl-carrier protein (R12427, EC 2.3.1.181). Catalysed by lipoyl(octanoyl) transferase: lipB (RIU96_10385).
Step 2: [Lipoyl-carrier protein E2]-N6-octanoyl-L-lysine <=> Enzyme N6-(dihydrolipoyl)lysine. [Lipoyl-carrier protein E2]-N6-octanoyl-L-lysine + [Fe-S] cluster scaffold protein carrying a [4Fe-4S]2+ cluster + 2 S-Adenosyl-L-methionine + 2 Reduced [2Fe-2S] ferredoxin + 8 H+ <=> Enzyme N6-(dihydrolipoyl)lysine + [Fe-S] cluster scaffold protein + 2 Hydrogen sulfide + 4 Fe2+ + 2 L-Methionine + 2 5'-Deoxyadenosine + 2 Oxidized [2Fe-2S] ferredoxin (R12423, EC 2.8.1.8). Catalysed by lipoyl synthase: lipA (RIU96_10390).
Step 3: From the substrate of step 1: Octanoyl-[acp] <=> [Glycine cleavage system H]-N6-octanoyl-L-lysine. Octanoyl-[acp] + Glycine cleavage system H <=> [Glycine cleavage system H]-N6-octanoyl-L-lysine + Acyl-carrier protein (R12428, EC 2.3.1.181). Catalysed by lipoyl(octanoyl) transferase: lipB.
Step 4: [Glycine cleavage system H]-N6-octanoyl-L-lysine <=> Dihydrolipoylprotein. [Glycine cleavage system H]-N6-octanoyl-L-lysine + [Fe-S] cluster scaffold protein carrying a [4Fe-4S]2+ cluster + 2 S-Adenosyl-L-methionine + 2 Reduced [2Fe-2S] ferredoxin + 8 H+ <=> Dihydrolipoylprotein + [Fe-S] cluster scaffold protein + 2 Hydrogen sulfide + 4 Fe2+ + 2 L-Methionine + 2 5'-Deoxyadenosine + 2 Oxidized [2Fe-2S] ferredoxin (R12424, EC 2.8.1.8). Catalysed by lipoyl synthase: lipA.

Serine biosynthesis, glycerate-3P => serine (module M00020, complete in this genome)
Step 1: 3-Phospho-D-glycerate <=> 3-Phosphonooxypyruvate. 3-Phospho-D-glycerate + NAD+ <=> 3-Phosphonooxypyruvate + NADH + H+ (R01513, EC 1.1.1.95). Catalysed by D-3-phosphoglycerate dehydrogenase / 2-oxoglutarate reductase: serA (RIU96_07465).
Step 2: 3-Phosphonooxypyruvate <=> O-Phospho-L-serine. O-Phospho-L-serine + 2-Oxoglutarate <=> 3-Phosphonooxypyruvate + L-Glutamate (R04173, EC 2.6.1.52). Catalysed by phosphoserine aminotransferase: serC (RIU96_05625).
Step 3: O-Phospho-L-serine <=> L-Serine. O-Phospho-L-serine + H2O <=> L-Serine + Orthophosphate (R00582, EC 3.1.3.3). Catalysed by phosphoserine phosphatase: serB (RIU96_11685).

Ornithine biosynthesis, glutamate => ornithine (module M00028, complete in this genome)
Step 1: L-Glutamate <=> N-Acetyl-L-glutamate. Acetyl-CoA + L-Glutamate <=> CoA + N-Acetyl-L-glutamate (R00259, EC 2.3.1.1). Catalysed by N-acetylglutamate synthase: RIU96_00615.
Step 2: N-Acetyl-L-glutamate <=> N-Acetyl-L-glutamate 5-phosphate. ATP + N-Acetyl-L-glutamate <=> ADP + N-Acetyl-L-glutamate 5-phosphate (R02649, EC 2.7.2.8). Catalysed by acetylglutamate kinase: argB (RIU96_08025).
Step 3: N-Acetyl-L-glutamate 5-phosphate <=> N-Acetyl-L-glutamate 5-semialdehyde. N-Acetyl-L-glutamate 5-semialdehyde + Orthophosphate + NADP+ <=> N-Acetyl-L-glutamate 5-phosphate + NADPH + H+ (R03443, EC 1.2.1.38). Catalysed by N-acetyl-gamma-glutamyl-phosphate reductase: argC (RIU96_08015).
Step 4: N-Acetyl-L-glutamate 5-semialdehyde <=> N-Acetylornithine. Reaction R02283.
